SRR9221990.asm1 (Gibbons-Lab/2021_microbiome_course_data): Vitamins and Cofactor Biosynthesis
Organism: an organism or community that the file does not name
4 reactions and 1 gene.
The model file names no subsystems; reactions are grouped by the subsystem or pathway that their identifiers have in BiGG, VMH, KEGG or MetaCyc, so a group may be only a fragment of its pathway.

reaction | equation | compartment | EC | gene rule | PMID
HMPK2: Hydroxymethylpyrimidine kinase (CTP) | 4-Amino-5-hydroxymethyl-2-methylpyrimidine + CTP -> 4-Amino-2-methyl-5-phosphomethylpyrimidine + CDP + H+ | cytosol | - | - | -
PPNCL: Phosphopantothenate-cysteine ligase | D-4'-Phosphopantothenate + CTP + L-Cysteine -> N-((R)-4-Phosphopantothenoyl)-L-cysteine + CDP + H+ + Phosphate | cytosol | 6.3.2.5 | k141_118_33 | -
5HBZIDS2: 5-hydroxybenzimidazole synthase | 5-amino-1-(5-phospho-D-ribosyl)imidazole -> 5-hydroxybenzimidazole + Formate + Ammonium + Phosphate | cytosol | - | - | -
5HBZIDMT: 5-hydroxybenzimidazole methyltransferase | 5-hydroxybenzimidazole + 2 S-Adenosyl-L-methionine + NADPH -> 2 S-Adenosyl-L-homocysteine + 5,6-Dimethylbenzimidazole + H2O + H+ + NADP+ | cytosol | - | - | -